# Fatty acid metabolism - Tissierella sp. MB52-C2
KEGG pathway tiz01212
Organism: Tissierella sp. MB52-C2 (Prokaryotes > Bacteria > other Bacillota > Tissierella)
The steps and any description are KEGG's general ones. This genome's genes are matched to them by orthology.
Class: Pathway map

[Fatty acid biosynthesis, elongation (module M00083, complete in this genome)]
1) Acetyl-[acyl-carrier protein] + Malonyl-[acyl-carrier protein] => Acetoacetyl-[acp]. Acetyl-[acyl-carrier protein] + Malonyl-[acyl-carrier protein] <=> Acetoacetyl-[acp] + CO2 + Acyl-carrier protein (R04355, EC 2.3.1.179). Catalysed by 3-oxoacyl-[acyl-carrier-protein] synthase II: fabF (RBU61_03160).
2) Acetoacetyl-[acp] => (3R)-3-Hydroxybutanoyl-[acyl-carrier protein]. (3R)-3-Hydroxybutanoyl-[acyl-carrier protein] + NADP+ <=> Acetoacetyl-[acp] + NADPH + H+ (R04533, EC 1.1.1.100). Catalysed by 3-oxoacyl-[acyl-carrier protein] reductase: fabG (RBU61_03150), fabG (RBU61_08915).
3) (3R)-3-Hydroxybutanoyl-[acyl-carrier protein] => But-2-enoyl-[acyl-carrier protein]. (3R)-3-Hydroxybutanoyl-[acyl-carrier protein] <=> But-2-enoyl-[acyl-carrier protein] + H2O (R04428, EC 4.2.1.59). Catalysed by 3-hydroxyacyl-[acyl-carrier-protein] dehydratase: fabZ (RBU61_03130).
4) But-2-enoyl-[acyl-carrier protein] => Butyryl-[acp]. Butyryl-[acp] + NAD+ <=> But-2-enoyl-[acyl-carrier protein] + NADH + H+ (R04429, EC 1.3.1.9). Catalysed by enoyl-[acyl-carrier protein] reductase II: fabK (RBU61_03140).
5) Butyryl-[acp] + Malonyl-[acyl-carrier protein] => 3-Oxohexanoyl-[acp]. Butyryl-[acp] + Malonyl-[acyl-carrier protein] <=> 3-Oxohexanoyl-[acp] + CO2 + Acyl-carrier protein (R04952, EC 2.3.1.179). Catalysed by 3-oxoacyl-[acyl-carrier-protein] synthase II: fabF.
6) 3-Oxohexanoyl-[acp] => (3R)-3-Hydroxyhexanoyl-[acyl-carrier protein]. (3R)-3-Hydroxyhexanoyl-[acyl-carrier protein] + NADP+ <=> 3-Oxohexanoyl-[acp] + NADPH + H+ (R04953, EC 1.1.1.100). Catalysed by 3-oxoacyl-[acyl-carrier protein] reductase: fabG.
7) (3R)-3-Hydroxyhexanoyl-[acyl-carrier protein] => trans-Hex-2-enoyl-[acp]. (3R)-3-Hydroxyhexanoyl-[acyl-carrier protein] <=> trans-Hex-2-enoyl-[acp] + H2O (R04954, EC 4.2.1.59). Catalysed by 3-hydroxyacyl-[acyl-carrier-protein] dehydratase: fabZ.
8) trans-Hex-2-enoyl-[acp] => Hexanoyl-[acp]. Hexanoyl-[acp] + NAD+ <=> trans-Hex-2-enoyl-[acp] + NADH + H+ (R04955, EC 1.3.1.9). Catalysed by enoyl-[acyl-carrier protein] reductase II: fabK.
9) Hexanoyl-[acp] + Malonyl-[acyl-carrier protein] => 3-Oxooctanoyl-[acp]. Hexanoyl-[acp] + Malonyl-[acyl-carrier protein] <=> 3-Oxooctanoyl-[acp] + CO2 + Acyl-carrier protein (R04957, EC 2.3.1.179). Catalysed by 3-oxoacyl-[acyl-carrier-protein] synthase II: fabF.
10) 3-Oxooctanoyl-[acp] => (3R)-3-Hydroxyoctanoyl-[acyl-carrier protein]. (3R)-3-Hydroxyoctanoyl-[acyl-carrier protein] + NADP+ <=> 3-Oxooctanoyl-[acp] + NADPH + H+ (R04536, EC 1.1.1.100). Catalysed by 3-oxoacyl-[acyl-carrier protein] reductase: fabG.
11) (3R)-3-Hydroxyoctanoyl-[acyl-carrier protein] => trans-Oct-2-enoyl-[acp]. (3R)-3-Hydroxyoctanoyl-[acyl-carrier protein] <=> trans-Oct-2-enoyl-[acp] + H2O (R04537, EC 4.2.1.59). Catalysed by 3-hydroxyacyl-[acyl-carrier-protein] dehydratase: fabZ.
12) trans-Oct-2-enoyl-[acp] => Octanoyl-[acp]. Octanoyl-[acp] + NAD+ <=> trans-Oct-2-enoyl-[acp] + NADH + H+ (R04958, EC 1.3.1.9). Catalysed by enoyl-[acyl-carrier protein] reductase II: fabK.
13) Octanoyl-[acp] + Malonyl-[acyl-carrier protein] => 3-Oxodecanoyl-[acp]. Octanoyl-[acp] + Malonyl-[acyl-carrier protein] <=> 3-Oxodecanoyl-[acp] + CO2 + Acyl-carrier protein (R04960, EC 2.3.1.179). Catalysed by 3-oxoacyl-[acyl-carrier-protein] synthase II: fabF.
14) 3-Oxodecanoyl-[acp] => (3R)-3-Hydroxydecanoyl-[acyl-carrier protein]. (3R)-3-Hydroxydecanoyl-[acyl-carrier protein] + NADP+ <=> 3-Oxodecanoyl-[acp] + NADPH (R04534, EC 1.1.1.100). Catalysed by 3-oxoacyl-[acyl-carrier protein] reductase: fabG.
15) (3R)-3-Hydroxydecanoyl-[acyl-carrier protein] => trans-Dec-2-enoyl-[acp]. (3R)-3-Hydroxydecanoyl-[acyl-carrier protein] <=> trans-Dec-2-enoyl-[acp] + H2O (R04535, EC 4.2.1.59). Catalysed by 3-hydroxyacyl-[acyl-carrier-protein] dehydratase: fabZ.
16) trans-Dec-2-enoyl-[acp] => Decanoyl-[acp]. Decanoyl-[acp] + NAD+ <=> trans-Dec-2-enoyl-[acp] + NADH + H+ (R04961, EC 1.3.1.9). Catalysed by enoyl-[acyl-carrier protein] reductase II: fabK.
17) Decanoyl-[acp] + Malonyl-[acyl-carrier protein] => 3-Oxododecanoyl-[acp]. Decanoyl-[acp] + Malonyl-[acyl-carrier protein] <=> 3-Oxododecanoyl-[acp] + CO2 + Acyl-carrier protein (R04963, EC 2.3.1.179). Catalysed by 3-oxoacyl-[acyl-carrier-protein] synthase II: fabF.
18) 3-Oxododecanoyl-[acp] => (3R)-3-Hydroxydodecanoyl-[acyl-carrier protein]. (3R)-3-Hydroxydodecanoyl-[acyl-carrier protein] + NADP+ <=> 3-Oxododecanoyl-[acp] + NADPH + H+ (R04964, EC 1.1.1.100). Catalysed by 3-oxoacyl-[acyl-carrier protein] reductase: fabG.
19) (3R)-3-Hydroxydodecanoyl-[acyl-carrier protein] => trans-Dodec-2-enoyl-[acp]. (3R)-3-Hydroxydodecanoyl-[acyl-carrier protein] <=> trans-Dodec-2-enoyl-[acp] + H2O (R04965, EC 4.2.1.59). Catalysed by 3-hydroxyacyl-[acyl-carrier-protein] dehydratase: fabZ.
20) trans-Dodec-2-enoyl-[acp] => Dodecanoyl-[acyl-carrier protein]. Dodecanoyl-[acyl-carrier protein] + NAD+ <=> trans-Dodec-2-enoyl-[acp] + NADH + H+ (R04724, EC 1.3.1.9). Catalysed by enoyl-[acyl-carrier protein] reductase II: fabK.
21) Dodecanoyl-[acyl-carrier protein] + Malonyl-[acyl-carrier protein] => 3-Oxotetradecanoyl-[acp]. Dodecanoyl-[acyl-carrier protein] + Malonyl-[acyl-carrier protein] <=> 3-Oxotetradecanoyl-[acp] + CO2 + Acyl-carrier protein (R04726, EC 2.3.1.179). Catalysed by 3-oxoacyl-[acyl-carrier-protein] synthase II: fabF.
22) 3-Oxotetradecanoyl-[acp] => (3R)-3-Hydroxytetradecanoyl-[acyl-carrier protein]. (3R)-3-Hydroxytetradecanoyl-[acyl-carrier protein] + NADP+ <=> 3-Oxotetradecanoyl-[acp] + NADPH + H+ (R04566, EC 1.1.1.100). Catalysed by 3-oxoacyl-[acyl-carrier protein] reductase: fabG.
23) (3R)-3-Hydroxytetradecanoyl-[acyl-carrier protein] => trans-Tetradec-2-enoyl-[acp]. (3R)-3-Hydroxytetradecanoyl-[acyl-carrier protein] <=> trans-Tetradec-2-enoyl-[acp] + H2O (R04568, EC 4.2.1.59). Catalysed by 3-hydroxyacyl-[acyl-carrier-protein] dehydratase: fabZ.
24) trans-Tetradec-2-enoyl-[acp] => Tetradecanoyl-[acp]. Tetradecanoyl-[acp] + NAD+ <=> trans-Tetradec-2-enoyl-[acp] + NADH + H+ (R04966, EC 1.3.1.9). Catalysed by enoyl-[acyl-carrier protein] reductase II: fabK.
25) Tetradecanoyl-[acp] + Malonyl-[acyl-carrier protein] => 3-Oxohexadecanoyl-[acp]. Tetradecanoyl-[acp] + Malonyl-[acyl-carrier protein] <=> 3-Oxohexadecanoyl-[acp] + CO2 + Acyl-carrier protein (R04968, EC 2.3.1.179). Catalysed by 3-oxoacyl-[acyl-carrier-protein] synthase II: fabF.
26) 3-Oxohexadecanoyl-[acp] => (3R)-3-Hydroxypalmitoyl-[acyl-carrier protein]. (3R)-3-Hydroxypalmitoyl-[acyl-carrier protein] + NADP+ <=> 3-Oxohexadecanoyl-[acp] + NADPH + H+ (R04543, EC 1.1.1.100). Catalysed by 3-oxoacyl-[acyl-carrier protein] reductase: fabG.
27) (3R)-3-Hydroxypalmitoyl-[acyl-carrier protein] => trans-Hexadec-2-enoyl-[acp]. (3R)-3-Hydroxypalmitoyl-[acyl-carrier protein] <=> trans-Hexadec-2-enoyl-[acp] + H2O (R04544, EC 4.2.1.59). Catalysed by 3-hydroxyacyl-[acyl-carrier-protein] dehydratase: fabZ.
28) trans-Hexadec-2-enoyl-[acp] => Hexadecanoyl-[acp]. Hexadecanoyl-[acp] + NAD+ <=> trans-Hexadec-2-enoyl-[acp] + NADH + H+ (R04969, EC 1.3.1.9). Catalysed by enoyl-[acyl-carrier protein] reductase II: fabK.

[Fatty acid biosynthesis, initiation (module M00082, partly present)]
1) Acetyl-CoA => Malonyl-CoA. Reaction R00742. No gene is listed for this step.
2) Malonyl-CoA => Malonyl-[acyl-carrier protein]. Malonyl-CoA + Acyl-carrier protein <=> CoA + Malonyl-[acyl-carrier protein] (R01626, EC 2.3.1.39). Catalysed by [acyl-carrier-protein] S-malonyltransferase: fabD (RBU61_03145).
3) From the substrate of step 1: Acetyl-CoA => Acetyl-[acyl-carrier protein]. Reaction R01624. No gene is listed for this step.
4) Acetyl-[acyl-carrier protein] + Malonyl-[acyl-carrier protein] => Acetoacetyl-[acp]. Reaction R04355 (fabF), as in step 1 of module M00083.
- Alternative to steps 3-4: Acetyl-CoA + Malonyl-[acyl-carrier protein] => Acetoacetyl-[acp]. Acetyl-CoA + Malonyl-[acyl-carrier protein] <=> Acetoacetyl-[acp] + CoA + CO2 (R10707, EC 2.3.1.180). Catalysed by 3-oxoacyl-[acyl-carrier-protein] synthase III: RBU61_03135.

[Further reactions]
- Hexanoyl-CoA => trans-Hex-2-enoyl-CoA. Hexanoyl-CoA + FAD <=> trans-Hex-2-enoyl-CoA + FADH2 (R04751, EC 1.3.8.1). Catalysed by butyryl-CoA dehydrogenase: RBU61_14510.
- 3-Oxohexanoyl-CoA <=> Butanoyl-CoA + Acetyl-CoA. Acetyl-CoA + Butanoyl-CoA <=> CoA + 3-Oxohexanoyl-CoA (R01177, EC 2.3.1.9). Catalysed by acetyl-CoA C-acetyltransferase: RBU61_15125.
- Butanoyl-CoA <=> Crotonoyl-CoA. Butanoyl-CoA + FAD <=> FADH2 + Crotonoyl-CoA (R01175, EC 1.3.8.1). Catalysed by butyryl-CoA dehydrogenase: RBU61_14510.
- Acetoacetyl-CoA <=> Acetyl-CoA. 2 Acetyl-CoA <=> CoA + Acetoacetyl-CoA (R00238, EC 2.3.1.9). Catalysed by acetyl-CoA C-acetyltransferase: RBU61_15125.
- Hexadecanoyl-[acp] => 3-Oxostearoyl-[acp]. Hexadecanoyl-[acp] + Malonyl-[acyl-carrier protein] <=> 3-Oxostearoyl-[acp] + Acyl-carrier protein + CO2 (R07762, EC 2.3.1.179). Catalysed by 3-oxoacyl-[acyl-carrier-protein] synthase II: fabF.
- 3-Oxostearoyl-[acp] => (3R)-3-Hydroxyoctadecanoyl-[acyl-carrier protein]. 3-Oxostearoyl-[acp] + NADPH + H+ <=> (3R)-3-Hydroxyoctadecanoyl-[acyl-carrier protein] + NADP+ (R07763, EC 1.1.1.100). Catalysed by 3-oxoacyl-[acyl-carrier protein] reductase: fabG.
- (3R)-3-Hydroxyoctadecanoyl-[acyl-carrier protein] => (2E)-Octadecenoyl-[acp]. (3R)-3-Hydroxyoctadecanoyl-[acyl-carrier protein] <=> (2E)-Octadecenoyl-[acp] + H2O (R07764, EC 2.3.1.-, 4.2.1.-). Catalysed by 3-hydroxyacyl-[acyl-carrier-protein] dehydratase: fabZ.
- (2E)-Octadecenoyl-[acp] => Octadecanoyl-[acyl-carrier protein]. (2E)-Octadecenoyl-[acp] + NADH + H+ <=> Octadecanoyl-[acyl-carrier protein] + NAD+ (R07765, EC 1.3.1.9). Catalysed by enoyl-[acyl-carrier protein] reductase II: fabK.

[Modules complete in this genome]
- Fatty acid biosynthesis, elongation (M00083)
